filtered-Reactions.tbl (DriesClose/Validation-PaRMMoSaHN): cis-vaccenate biosynthesis
Organism: an organism or community that the file does not name
21 reactions and 5 genes.

1. Butyryl-[acyl-carrier protein]:malonyl-CoA C-acyltransferase(decarboxylating, oxoacyl- and enoyl-reducing), EC 1.3.1.9
   H+ + NADH + But-2-enoyl-[acyl-carrier protein] → NAD + Butyryl-ACP  (cytosol)
   Genes: HFBJIN_05815 or HFBJIN_05820
   KEGG R04429; MetaNetX MNXR108883

2. butyryl-[acyl-carrier protein]:malonyl-[acyl-carrier-protein] C-acyltransferase (decarboxylating), EC 2.3.1.179, 2.3.1.41
   H+ + Butyryl-ACP + Malonyl-acyl-carrierprotein- → CO2 + 3-Oxohexanoyl-[acp] + ACP  (cytosol)
   Genes: HFBJIN_05810 or HFBJIN_05820 or HFBJIN_05830 or HFBJIN_20365
   KEGG R04952; MetaNetX MNXR109245

3. Tetradecanoyl-[acyl-carrier protein]:malonyl-CoA C-acyltransferase(decarboxylating, oxoacyl- and enoyl-reducing), EC 1.3.1.9
   H+ + NADH + (2E)-Tetradecenoyl-[acp] → NAD + Myristoyl-ACP  (cytosol)
   Genes: HFBJIN_05815 or HFBJIN_05820
   KEGG R04966; MetaNetX MNXR109255

4. Tetradecanoyl-[acyl-carrier protein]:malonyl-[acyl-carrier-protein] C-acyltransferase (decarboxylating), EC 2.3.1.179, 2.3.1.41
   H+ + Myristoyl-ACP + Malonyl-acyl-carrierprotein- → CO2 + 3-oxohexadecanoyl-acp + ACP  (cytosol)
   Genes: HFBJIN_05810 or HFBJIN_05820 or HFBJIN_05830 or HFBJIN_20365
   KEGG R04968; MetaNetX MNXR109257

5. Dodecanoyl-[acyl-carrier protein]:malonyl-CoA C-acyltransferase(decarboxylating, oxoacyl- and enoyl-reducing), EC 1.3.1.9
   H+ + NADH + (2E)-Dodecenoyl-[acp] → NAD + Dodecanoyl-ACP  (cytosol)
   Genes: HFBJIN_05815 or HFBJIN_05820
   KEGG R04724; MetaNetX MNXR109080

6. dodecanoyl-[acyl-carrier-protein]:malonyl-[acyl-carrier-protein] C-acyltransferase (decarboxylating), EC 2.3.1.179, 2.3.1.41
   H+ + Dodecanoyl-ACP + Malonyl-acyl-carrierprotein- → CO2 + 3-oxotetradecanoyl-acp + ACP  (cytosol)
   Genes: HFBJIN_05810 or HFBJIN_05820 or HFBJIN_05830 or HFBJIN_20365
   KEGG R04726; MetaNetX MNXR109082

7. Octanoyl-[acyl-carrier protein]:malonyl-CoA C-acyltransferase(decarboxylating, oxoacyl- and enoyl-reducing), EC 1.3.1.9
   H+ + NADH + (2E)-Octenoyl-[acp] → NAD + Octanoyl-ACP  (cytosol)
   Genes: HFBJIN_05815 or HFBJIN_05820
   KEGG R04958; MetaNetX MNXR109249

8. Octanoyl-[acyl-carrier protein]:malonyl-[acyl-carrier-protein] C-acyltransferase (decarboxylating), EC 2.3.1.179, 2.3.1.41
   H+ + Octanoyl-ACP + Malonyl-acyl-carrierprotein- → CO2 + 3-oxodecanoyl-acp + ACP  (cytosol)
   Genes: HFBJIN_05810 or HFBJIN_05820 or HFBJIN_05830 or HFBJIN_20365
   KEGG R04960; MetaNetX MNXR109251

9. Hexanoyl-[acyl-carrier protein]:malonyl-CoA C-acyltransferase(decarboxylating, oxoacyl- and enoyl-reducing), EC 1.3.1.9
   H+ + NADH + (2E)-Hexenoyl-[acp] → NAD + Hexanoyl-ACP  (cytosol)
   Genes: HFBJIN_05815 or HFBJIN_05820
   KEGG R04955; MetaNetX MNXR109246

10. hexanoyl-[acyl-carrier protein]:malonyl-[acyl-carrier-protein] C-acyltransferase (decarboxylating), EC 2.3.1.179, 2.3.1.41
   H+ + Hexanoyl-ACP + Malonyl-acyl-carrierprotein- → CO2 + 3-oxooctanoyl-acp + ACP  (cytosol)
   Genes: HFBJIN_05810 or HFBJIN_05820 or HFBJIN_05830 or HFBJIN_20365
   KEGG R04957; MetaNetX MNXR109248

11. Decanoyl-[acyl-carrier protein]:malonyl-CoA C-acyltransferase(decarboxylating, oxoacyl- and enoyl-reducing), EC 1.3.1.9
   H+ + NADH + (2E)-Decenoyl-[acp] → NAD + Decanoyl-ACP  (cytosol)
   Genes: HFBJIN_05815 or HFBJIN_05820
   KEGG R04961; MetaNetX MNXR109252

12. Decanoyl-[acyl-carrier protein]:malonyl-[acyl-carrier-protein] C-acyltransferase (decarboxylating), EC 2.3.1.179, 2.3.1.41
   H+ + Decanoyl-ACP + Malonyl-acyl-carrierprotein- → CO2 + 3-oxododecanoyl-acp + ACP  (cytosol)
   Genes: HFBJIN_05810 or HFBJIN_05820 or HFBJIN_05830 or HFBJIN_20365
   KEGG R04963; MetaNetX MNXR109254

13. Hexadecanoyl-[acyl-carrier protein]:malonyl-CoA C-acyltransferase(decarboxylating, oxoacyl- and enoyl-reducing), EC 1.3.1.9
   H+ + NADH + (2E)-Hexadecenoyl-[acp] → NAD + hexadecanoyl-acp  (cytosol)
   Genes: HFBJIN_05815 or HFBJIN_05820
   KEGG R04969; MetaNetX MNXR109258

14. Acyl-[acyl-carrier-protein]:malonyl-[acyl-carrier-protein] C-acyltransferase (decarboxylating), EC 2.3.1.179, 2.3.1.41
   H+ + Malonyl-acyl-carrierprotein- + Acetyl-ACP → CO2 + Acetoacetyl-ACP + ACP  (cytosol)
   Genes: HFBJIN_05810 or HFBJIN_05820 or HFBJIN_05830 or HFBJIN_20365
   KEGG R04355; MetaNetX MNXR100912

15. acyl-[acyl-carrier-protein]:NAD+ oxidoreductase, EC 1.3.1.9
   H+ + NADH + trans-2,3-Dehydroacyl-[acyl-carrier protein] → NAD + Acyl-[acyl-carrier protein]  (cytosol)
   Genes: HFBJIN_05815
   KEGG R01403; MetaNetX MNXR106970

16. rxn07579, EC 1.3.1.9
   H+ + NADH + (2E)-Octadecenoyl-[acp] → NAD + Stearoyl-[acyl-carrier protein]  (cytosol)
   Genes: HFBJIN_05815
   KEGG R07765; MetaNetX MNXR111353

17. enoyl-[acyl-carrier-protein] reductase (NADH) (n-C12:1), EC 1.3.1.9
   H+ + NADH + trans-3-cis-5-dodecenoyl-[acyl-carrier protein] ⇌ NAD + cis-dodec-5-enoyl-[acyl-carrier protein]  (cytosol)
   Genes: HFBJIN_05815

18. enoyl-[acyl-carrier-protein] reductase (NADH) (n-C14:1), EC 1.3.1.9
   H+ + NADH + trans-3-cis-7-myristoleoyl-[acyl-carrier protein] ⇌ NAD + Tetradecenoyl-ACP  (cytosol)
   Genes: HFBJIN_05815

19. trans hexadecenoyl-[acp] reductase, EC 1.3.1.9
   H+ + NADH + (2E)-Hexadecenoyl-[acp] → NAD + Palmitoyl-ACP  (cytosol)
   Genes: HFBJIN_05815

20. enoyl-[acyl-carrier-protein] reductase (NADH) (n-C16:1), EC 1.3.1.9
   H+ + NADH + trans-3-cis-9-palmitoleoyl-[acyl-carrier protein] ⇌ NAD + Hexadecenoyl-ACP  (cytosol)
   Genes: HFBJIN_05815

21. enoyl-[acyl-carrier-protein] reductase (NADH) (n-C18:1), EC 1.3.1.9
   H+ + NADH + trans-3-cis-11-vacceoyl-[acyl-carrier protein] ⇌ NAD + Octadecenoyl-ACP  (cytosol)
   Genes: HFBJIN_05815